Pathway: Glycolysis / Gluconeogenesis - Paraburkholderia sp. DD10
KEGG pathway padd00010
Organism: Paraburkholderia sp. DD10 (Prokaryotes > Bacteria > Betaproteobacteria > Paraburkholderia)
Genes are placed on KEGG's reference pathway by orthology. The organism may not use every step.
Only part of this genome's gene assignments is listed here.
Class: Metabolism > Carbohydrate metabolism

Glycolysis is the process of converting glucose into pyruvate and generating small amounts of ATP (energy) and NADH (reducing power). It is a central pathway that produces important precursor metabolites: six-carbon compounds of glucose-6P and fructose-6P and three-carbon compounds of glycerone-P, glyceraldehyde-3P, glycerate-3P, phosphoenolpyruvate, and pyruvate. Acetyl-CoA, another important precursor metabolite, is produced by oxidative decarboxylation of pyruvate. When the enzyme genes of this pathway are examined in completely sequenced genomes, the reaction steps of three-carbon compounds from glycerone-P to pyruvate form a conserved core module, which is found in almost all organisms and which sometimes contains operon structures in bacterial genomes. Gluconeogenesis is a synthesis pathway of glucose from noncarbohydrate precursors. It is essentially a reversal of glycolysis with minor variations of alternative paths.

Glycolysis, core module involving three-carbon compounds (module M00002, partly present):
(1) Glycerone phosphate <=> D-Glyceraldehyde 3-phosphate. D-Glyceraldehyde 3-phosphate <=> Glycerone phosphate (R01015, EC 5.3.1.1). Catalysed by triosephosphate isomerase (TIM): tpiA (ACOCG7_17270).
(2) D-Glyceraldehyde 3-phosphate <=> 3-Phospho-D-glyceroyl phosphate. D-Glyceraldehyde 3-phosphate + Orthophosphate + NAD+ <=> 3-Phospho-D-glyceroyl phosphate + NADH + H+ (R01061, EC 1.2.1.12). Catalysed by glyceraldehyde 3-phosphate dehydrogenase (phosphorylating): gap (ACOCG7_28060).
(3) 3-Phospho-D-glyceroyl phosphate <=> 3-Phospho-D-glycerate. Reaction R01512.
(4) 3-Phospho-D-glycerate <=> 2-Phospho-D-glycerate. 2-Phospho-D-glycerate <=> 3-Phospho-D-glycerate (R01518, EC 5.4.2.11). Catalysed by 2,3-bisphosphoglycerate-dependent phosphoglycerate mutase: gpmA (ACOCG7_32215).
(5) 2-Phospho-D-glycerate <=> Phosphoenolpyruvate. Reaction R00658.
(6) Phosphoenolpyruvate => Pyruvate. ATP + Pyruvate <=> ADP + Phosphoenolpyruvate (R00200, EC 2.7.1.40). Catalysed by pyruvate kinase: pyk (ACOCG7_27505).

Further reactions:
  Pyruvate + Thiamin diphosphate => 2-(alpha-Hydroxyethyl)thiamine diphosphate. Pyruvate + Thiamin diphosphate <=> 2-(alpha-Hydroxyethyl)thiamine diphosphate + CO2 (R00014, EC 1.2.4.1). Catalysed by pyruvate dehydrogenase E1 component: aceE (ACOCG7_18215), mdeB (ACOCG7_30675).
  2-(alpha-Hydroxyethyl)thiamine diphosphate + Enzyme N6-(lipoyl)lysine <=> [Dihydrolipoyllysine-residue acetyltransferase] S-acetyldihydrolipoyllysine + Thiamin diphosphate (R03270, EC 1.2.4.1). Catalysed by pyruvate dehydrogenase E1 component: aceE, mdeB.
  Enzyme N6-(dihydrolipoyl)lysine <=> Enzyme N6-(lipoyl)lysine. Enzyme N6-(dihydrolipoyl)lysine + NAD+ <=> Enzyme N6-(lipoyl)lysine + NADH + H+ (R07618, EC 1.8.1.4). Catalysed by dihydrolipoyl dehydrogenase: lpdA (ACOCG7_18225), lpdA (ACOCG7_23520).
  Acetaldehyde <=> Acetate. Acetaldehyde + NADP+ + H2O <=> Acetate + NADPH + H+ (R00711, EC 1.2.1.-). Catalysed by aldehyde dehydrogenase: adh (ACOCG7_31080).
